Cardiolipin Biosynthesis CL(18:4(6Z,9Z,12Z,15Z)/18:0/18:4(6Z,9Z,12Z,15Z)/22:5(4Z,7Z,10Z,13Z,16Z)) (SMP0219529)

Organism: Homo sapiens
Category: Metabolite Pathway / Metabolic

Summary
Cardiolipin (CL) is an important component of the inner mitochondrial membrane where it constitutes about 20% of the total lipid composition. It is essential for the optimal function of numerous enzymes that are involved in mitochondrial energy metabolism (Wikipedia). Cardiolipin biosynthesis occurs mainly in the mitochondria, but there also exists an alternative synthesis route for CDP-diacylglycerol that takes place in the endoplasmic reticulum. This second route may supplement this pathway. All membrane-localized enzymes are coloured dark green in the image. First, dihydroxyacetone phosphate (or glycerone phosphate) from glycolysis is used by the cytosolic enzyme glycerol-3-phosphate dehydrogenase [NAD(+)] to synthesize sn-glycerol 3-phosphate. Second, the mitochondrial outer membrane enzyme glycerol-3-phosphate acyltransferase esterifies an acyl-group to the sn-1 position of sn-glycerol 3-phosphate to form 1-acyl-sn-glycerol 3-phosphate (lysophosphatidic acid or LPA). Third, the enzyme 1-acyl-sn-glycerol-3-phosphate acyltransferase converts LPA into phosphatidic acid (PA or 1,2-diacyl-sn-glycerol 3-phosphate) by esterifying an acyl-group to the sn-2 position of the glycerol backbone. PA is then transferred to the inner mitochondrial membrane to continue cardiolipin synthesis. Fourth, magnesium-dependent phosphatidate cytidylyltransferase catalyzes the conversion of PA into CDP-diacylglycerol. Fifth, CDP-diacylglycerol--glycerol-3-phosphate 3-phosphatidyltransferase synthesizes phosphatidylglycerophosphate (PGP). Sixth, phosphatidylglycerophosphatase and protein-tyrosine phosphatase dephosphorylates PGP to form phosphatidylglycerol (PG). Last, cardiolipin synthase catalyzes the synthesis of cardiolipin by transferring a phosphatidyl group from a second CDP-diacylglycerol to PG. It requires a divalent metal cation cofactor.

Proteins
Glycerol-3-phosphate dehydrogenase [NAD(+)], cytoplasmic (GPD1, P21695); 1-Acyl-sn-glycerol-3-phosphate acyltransferase epsilon (AGPAT5, Q9NUQ2); Phosphatidate cytidylyltransferase 2 (CDS2, O95674); CDP-diacylglycerol--glycerol-3-phosphate 3-phosphatidyltransferase, mitochondrial (PGS1, Q32NB8); Phosphatidylglycerophosphatase and protein-tyrosine phosphatase 1 (PTPMT1, Q8WUK0); Cardiolipin synthase (CRLS1, Q9UJA2); Glycerol-3-phosphate acyltransferase

Genes in the diagram
GPAM

Metabolites
Coenzyme A; Cytidine monophosphate; Cytidine triphosphate; Dihydroxyacetone phosphate; Glycerol 3-phosphate; Hydrogen Ion; LysoPA(18:4(6Z,9Z,12Z,15Z)/0:0); NAD; NADH; PA(18:4(6Z,9Z,12Z,15Z)/18:0); PG(16:0/16:0); Phosphate; Pyrophosphate; Stearidonoyl-CoA; Stearoyl-CoA; Water

Reactions among these elements
1. Dihydroxyacetone phosphate + NADH => Glycerol 3-phosphate + NAD; catalysed by Glycerol-3-phosphate dehydrogenase [NAD(+)], cytoplasmic (GPD1)
2. Stearidonoyl-CoA + Glycerol 3-phosphate => Coenzyme A + LysoPA(18:4(6Z,9Z,12Z,15Z)/0:0); catalysed by Glycerol-3-phosphate acyltransferase (GPAM)

References
PMID 16678169, PMID 21173190, PMID 22409430, PMID 16460752, PMID 24549054, PMID 7772607, PMID 14702039, PMID 17974005